One subsystem of SRR9274984.asm1 (Gibbons-Lab/2021_microbiome_course_data), a genome-scale metabolic model of an organism or community that the file does not name: 3 reactions and 4 genes.
The model file names no subsystems; reactions are grouped by the subsystem or pathway that their identifiers have in BiGG, VMH, KEGG or MetaCyc, so a group may be only a fragment of its pathway.

- L 2 Aminoadipate 6 semialdehyde + H2O + NAD+ -> L 2 Aminoadipate + 2 H+ + NADH in the cytosol. L-aminoadipate-semialdehyde dehydrogenase (NADH) (EC 1.2.1.31), no gene assigned.
- 2 Oxoadipate + L-Glutamate <-> L 2 Aminoadipate + 2-Oxoglutarate in the cytosol. 2 aminoadipate transaminase (EC 2.6.1.39), encoded by k141_11_5 or k141_38_13 or k141_97_41.
- ATP + CoA + Glutarate -> ADP + Glutaryl-CoA mitochondria + Phosphate in the cytosol. Glutaryl-CoA synthetase (EC 6.2.1.6), encoded by k141_70_6.

Subsystem: Lysine metabolism